EMBL GEMs Bifidobacterium coryneforme LMG18911: Polyprenyl Metabolism
Organism: Bifidobacterium coryneforme LMG18911
5 reactions and 2 genes.
The model file names no subsystems; reactions are grouped by the subsystem or pathway that their identifiers have in BiGG, VMH, KEGG or MetaCyc, so a group may be only a fragment of its pathway.

- Farnesyl diphosphate + 7 Isopentenyl diphosphate => 7 Diphosphate + (E,E,E,E,E,E,E,Z,Z) Decaprenyl diphosphate in the cytosol. DCPDPS, no gene assigned.
- Isopentenyl diphosphate + (E,E,E,E,E,E,E,Z,Z) Decaprenyl diphosphate => Diphosphate + Undecaprenyl diphosphate in the cytosol. UDPDPS2, encoded by bcor_RS02015.
- Farnesyl diphosphate + 7 Isopentenyl diphosphate => 7 Diphosphate + All trans Decaprenyl diphosphate in the cytosol. Decaprenyl synthase (EC 2.5.1.91), no gene assigned.
- Isopentenyl diphosphate + All trans Decaprenyl diphosphate => Diphosphate + Undecaprenyl diphosphate in the cytosol. Undecaprenyl-diphosphate synthase, encoded by bcor_RS02015.
- 2-C-methyl-D-erythritol 2,4-cyclodiphosphate + H+ => 1-hydroxy-2-methyl-2-(E)-butenyl 4-diphosphate + H2O in the cytosol. 2C-methyl-D-erythritol 2,4 cyclodiphosphate dehydratase, encoded by ispG.